Escherichia coli 042 (maitevs/proyecto_redes): Sphingolipid metabolism
Organism: Escherichia coli 042
14 reactions and 7 genes.
The model file names no subsystems; reactions are grouped by the subsystem or pathway that their identifiers have in BiGG, VMH, KEGG or MetaCyc, so a group may be only a fragment of its pathway.

- H+ + Palmityl-CoA + L-serine → (2S)-1-hydroxy-3-oxooctadecan-2-aminium + CO2 + CoA in the cytosol. Serine C-Palmitoyltransferase (EC 2.3.1.50), encoded by WP_000184836.1.
- H2O + (2S,3R)-2-azaniumyl-3-hydroxyoctadecyl phosphate → phosphate + Sphinganine(1+) in the cytosol. 3-Sn-Phosphatidate Phosphohydrolase Sphingolipid Metabolism, encoded by WP_001309561.1.
- S-Adenosyl-L-methionine + N-methylethanolaminium phosphate(1-) ⇌ S-Adenosyl-L-homocysteine + 2 H+ + Phosphodimethylethanolamine in the cytosol. S-Adenosyl-L-Methionine:Methylethanolamine Phosphate N-Methyltransferase (EC 2.1.1.103), encoded by WP_000139105.1.
- S-Adenosyl-L-methionine + Phosphodimethylethanolamine ⇌ S-Adenosyl-L-homocysteine + Choline phosphate(1-) in the cytosol. S-Adenosyl-L-Methionine:Phosphodimethylethanolamine N-Methyltransferase (EC 2.1.1.103), encoded by WP_000139105.1.
- N-acetylneuraminosyl-D-galactosyl-N-acetyl-D-galactosaminyl-(N-acetylneuraminosyl)-D-galactosyl-D-glucosylceramide dianion + H2O → N-acetylneuraminate + Ganglioside GM1 in the cytosol. Sialidase, Cytosol (Neu2), encoded by WP_000871518.1.
- N-Acetyl-D-galactosaminyl-1,4-beta-N-acetylneuraminyl-2,3-alpha-D- galactosyl-1,4-beta-D-glucosylceramide + H2O ⇌ N-acetylneuraminate + GA2 in the cytosol. N-Acetyl-D-galactosaminyl-(N-acetylneuraminyl)-D-galactosyl-D-glucosylceramide Hydrolase, encoded by WP_000871518.1.
- Beta-D-galactosyl-1,4-beta-D-glucosylceramide + N-acetylneuraminate ⇌ Alpha-N-acetylneuraminosyl-(2->3)-beta-D-galactosyl-(1->4)-beta-D-glucosylceramide(1-) + H2O in the cytosol. (N-Acetylneuraminyl)-D-galactosyl-D-glucosylceramide hydrolase, encoded by WP_000871518.1.
- GT1b + H2O → N-acetylneuraminate + GD1b in the cytosol. Sialidase, Cytosol (Neu2), encoded by WP_000871518.1.
- Ceramide 1-phosphate(2-) + H2O → N-acylsphingosine + phosphate in the cytosol. Phosphatidate Phosphatase, encoded by WP_001309561.1.
- N-acylsphingosine + Phosphatidylcholine → Diglyceride + Sphingomyelin betaine in the cytosol. Sphingomyelin Synthase (Homo Sapiens), encoded by WP_000461662.1.
- H2O + Sphingomyelin betaine → Choline phosphate(1-) + N-acylsphingosine + H+ in the cytosol. Sphingomyelin Phosphodiesterase, encoded by EC042_RS25045.
- H2O + Sphingosine 1-phosphate(1-) → phosphate + Sphingosine(1+) in the cytosol. Phosphatidate Phosphatase, encoded by WP_001309561.1.
- Beta-D-galactosyl-1,4-beta-D-glucosylceramide + H2O ⇌ D-Galactose + D-glucosyl-N-acylsphingosine in the cytosol. Beta-D-Galactosyl-1,4-beta-D-glucosylceramide galactohydrolase, encoded by EC042_RS02010.
- Beta-D-galactosyl-1,4-beta-D-glucosylceramide + H2O ⇌ Beta-D-galactose + D-glucosyl-N-acylsphingosine in the cytosol. Beta-D-Galactosyl-1,4-beta-D-glucosylceramide galactohydrolase, encoded by EC042_RS02010.

Genes: WP_000184836.1, WP_000461662.1, WP_001309561.1, WP_000139105.1, WP_000871518.1, EC042_RS25045, EC042_RS02010